beta-1,4-D-mannosyl-N-acetyl-D-glucosamine degradation in an organism or community that the file does not name
Subsystem of C_acetobutylicum (DriesClose/Validation-PaRMMoSaHN), a genome-scale metabolic model of an organism or community that the file does not name. It holds 3 reactions and 2 genes.

1. D-mannose-6-phosphate aldose-ketose-isomerase, EC 5.3.1.8
   D-mannose-6-phosphate <-> D-fructose-6-phosphate  (cytosol)
   Genes: BCPNCO_14920

2. D-Mannose 6-phosphate 1,6-phosphomutase, EC 5.4.2.8, 2.7.5.7
   D-mannose-6-phosphate <-> D-Mannose1-phosphate  (cytosol)
   Genes: BCPNCO_11940

3. D-mannose-6-phosphate aldose-ketose-isomerase, EC 5.3.1.8
   D-mannose-6-phosphate <-> 6-O-phosphonato-beta-D-fructofuranose  (cytosol)
   Genes: BCPNCO_14920